One subsystem of Mergem of Mus musculus translated to metanetx (mergem v1.1.0) (natJimenez/eukaryo_methods), a genome-scale metabolic model of an organism or community that the file does not name: 668 reactions and 75 genes (part 4 of 4).
The model file names no subsystems; reactions are grouped by the subsystem or pathway that their identifiers have in BiGG, VMH, KEGG or MetaCyc, so a group may be only a fragment of its pathway.

510. Beta oxidation of long chain fatty acid
   CoA + FAD + H2O + NAD+ + Stearoyl Coenzyme A (N-C18:0 Coenzyme A) -> Acetyl Coenzyme A + FADH2 + H+ + NADH + Palmitoyl Coenzyme A (N-C16:0 Coenzyme A)  (mitochondrion)
   Genes: (100763159) or (100774097)

511. Beta oxidation of long chain fatty acid
   7 CoA + 7 FAD + 7 H2O + 7 NAD+ + Palmitoyl Coenzyme A (N-C16:0 Coenzyme A) -> 8 Acetyl Coenzyme A + 7 FADH2 + 7 H+ + 7 NADH  (mitochondrion)
   Genes: (100763159) or (100774097)

512. Beta oxidation of long chain fatty acid
   4 CoA + 4 FAD + 4 H2O + 4 NAD+ + Palmitoyl Coenzyme A (N-C16:0 Coenzyme A) -> 4 Acetyl Coenzyme A + 4 FADH2 + 4 H+ + 4 NADH + Octanoyl Coenzyme A (N-C8:0 Coenzyme A)  (mitochondrion)
   Genes: (100774097) or (100763159)

513. Trans-2-enoyl-CoA reductase (NADPH) (C16:0), EC 1.3.1.38, 1.3.1.8
   H+ + Trans-Hexadec-2-Enoyl Coenzyme A + NADPH <-> NADP+ + Palmitoyl Coenzyme A (N-C16:0 Coenzyme A)  (mitochondrion)
   Genes: (100757202) or (100767445)

514. Palmitoyl Coenzyme A:Oxygen 2-Oxidoreductase
   Palmitoyl Coenzyme A (N-C16:0 Coenzyme A) + Ubiquinone-10 -> Trans-Hexadec-2-Enoyl Coenzyme A + Ubiquinol-10  (mitochondrion)
   Genes: (100767527) or (100767060) or (100759026) or (100763159) or (100689199)

515. Beta oxidation of long chain fatty acid
   CoA + FAD + H2O + NAD+ + Palmitoyl Coenzyme A (N-C16:0 Coenzyme A) -> Acetyl Coenzyme A + FADH2 + H+ + NADH + Myristoyl Coenzyme A  (mitochondrion)
   Genes: 100757947 and 100767527 and 100758239

516. Fatty Acid Beta Oxidation (C16->C16Oh), Mitochondrial
   FAD + H2O + Palmitoyl Coenzyme A (N-C16:0 Coenzyme A) -> 3-Hydroxyhexadecanoyl Coenzyme A + FADH2  (mitochondrion)
   Genes: 100757947 and 100767527

517. Transport of 3-hydroxyhexadecanoylcoa from mitochondria into the cytosol
   3-Hydroxyhexadecanoyl Coenzyme A [mitochondrion] <-> 3-Hydroxyhexadecanoyl Coenzyme A [cytoplasm]
   Genes: 100761641

518. Fatty Acid Beta Oxidation (C18->C18Oh), Mitochondrial
   FAD + H2O + Stearoyl Coenzyme A (N-C18:0 Coenzyme A) -> (S)-3-Hydroxyoctadecanoyl Coenzyme A + FADH2  (mitochondrion)
   Genes: 100757947 and 100767527

519. Transport of (S)-3-Hydroxyoctadecanoyl Coenzyme A from Mitochondria into the Cytosol
   (S)-3-Hydroxyoctadecanoyl Coenzyme A [mitochondrion] <-> (S)-3-Hydroxyoctadecanoyl Coenzyme A [cytoplasm]
   Genes: 100761641

520. Medium-Chain Acyl Coenzyme A Dehydrogenase
   FAD + Stearoyl Coenzyme A (N-C18:0 Coenzyme A) -> FADH2 + (2E)-Octadecenoyl Coenzyme A  (mitochondrion)
   Genes: (100767527) or (100759026) or (100763159) or (100770943)

521. Beta oxidation  fatty acid
   5 CoA + 4 FAD + 5 H2O + 5 NAD+ + (2E)-Octadecenoyl Coenzyme A -> 5 Acetyl Coenzyme A + 4 FADH2 + 5 H+ + 5 NADH + Octanoyl Coenzyme A (N-C8:0 Coenzyme A)  (mitochondrion)
   Genes: (100774097) or (100763159)

522. Enoyl Coenzyme A Hydratase
   H2O + (2E)-Octadecenoyl Coenzyme A -> 3-Hydroxyoctadecanoyl Coenzyme A  (mitochondrion)
   Genes: (100757947) or (100754654)

523. 3-Hydroxyacyl Coenzyme A Dehydrogenase
   3-Hydroxyoctadecanoyl Coenzyme A + NAD+ -> 3-Oxooctadecanoyl Coenzyme A + H+ + NADH  (mitochondrion)
   Genes: (100757689) or (100757947) or (100761491)

524. Beta-ketoacyl CoA thiolase (18:0)
   3-Oxooctadecanoyl Coenzyme A + CoA -> Acetyl Coenzyme A + Palmitoyl Coenzyme A (N-C16:0 Coenzyme A)  (mitochondrion)
   Genes: (100757947) or (100758239) or (100765829)

525. Medium-Chain Acyl Coenzyme A Dehydrogenase
   Arachidoyl Coenzyme A + FAD -> (2E)-Eicosenoyl Coenzyme A + FADH2  (mitochondrion)
   Genes: (100767527) or (100759026) or (100763159) or (100770943)

526. Enoyl Coenzyme A Hydratase
   (2E)-Eicosenoyl Coenzyme A + H2O -> 3-Hydroxyeicosanoyl Coenzyme A  (mitochondrion)
   Genes: (100757947) or (100754654)

527. 3-Hydroxyacyl Coenzyme A Dehydrogenase
   3-Hydroxyeicosanoyl Coenzyme A + NAD+ -> 3-Oxoeicosanoyl Coenzyme A + H+ + NADH  (mitochondrion)
   Genes: (100757689) or (100757947) or (100761491)

528. Acetyl Coenzyme A C-Acyltransferase
   3-Oxoeicosanoyl Coenzyme A + CoA -> Acetyl Coenzyme A + Stearoyl Coenzyme A (N-C18:0 Coenzyme A)  (mitochondrion)
   Genes: (100757947) or (100758239) or (100765829)

529. Medium-Chain Acyl Coenzyme A Dehydrogenase
   Heneicosanoyl Coenzyme A + FAD -> (2E)-Heneicosenoyl Coenzyme A + FADH2  (mitochondrion)
   Genes: (100767527) or (100759026) or (100763159) or (100770943)

530. Enoyl Coenzyme A Hydratase
   (2E)-Heneicosenoyl Coenzyme A + H2O -> 3-Hydroxyheneicosanoyl Coenzyme A  (mitochondrion)
   Genes: (100757947) or (100754654)

531. 3-Hydroxyacyl Coenzyme A Dehydrogenase
   3-Hydroxyheneicosanoyl Coenzyme A + NAD+ -> 3-Oxoheneicosanoyl Coenzyme A + H+ + NADH  (mitochondrion)
   Genes: (100757689) or (100757947) or (100761491)

532. Acetyl Coenzyme A C-Acyltransferase
   3-Oxoheneicosanoyl Coenzyme A + CoA -> Nonadecanoyl Coenzyme A + Acetyl Coenzyme A  (mitochondrion)
   Genes: (100757947) or (100758239) or (100765829)

533. Medium-Chain Acyl Coenzyme A Dehydrogenase
   Nonadecanoyl Coenzyme A + FAD -> (2E)-Nonadecenoyl Coenzyme A + FADH2  (mitochondrion)
   Genes: (100767527) or (100759026) or (100763159) or (100770943)

534. Enoyl Coenzyme A Hydratase
   (2E)-Nonadecenoyl Coenzyme A + H2O -> 3-Hydroxynonadecanoyl Coenzyme A  (mitochondrion)
   Genes: (100757947) or (100754654)

535. 3-Hydroxyacyl Coenzyme A Dehydrogenase
   3-Hydroxynonadecanoyl Coenzyme A + NAD+ -> 3-Oxononadecanoyl Coenzyme A + H+ + NADH  (mitochondrion)
   Genes: (100757689) or (100757947) or (100761491)

536. Acetyl Coenzyme A C-Acyltransferase
   3-Oxononadecanoyl Coenzyme A + CoA -> Acetyl Coenzyme A + Heptadecanoyl Coenzyme A  (mitochondrion)
   Genes: (100757947) or (100758239) or (100765829)

537. Beta oxidation of long chain fatty acid (odd chain)
   7 CoA + 7 FAD + 7 H2O + Heptadecanoyl Coenzyme A + 7 NAD+ -> 7 Acetyl Coenzyme A + 7 FADH2 + 7 H+ + 7 NADH + Propanoyl Coenzyme A  (mitochondrion)
   Genes: 100763159

538. Beta oxidation of long chain fatty acid (odd chain)
   CoA + FAD + H2O + Heptadecanoyl Coenzyme A + NAD+ -> Acetyl Coenzyme A + FADH2 + H+ + NADH + Pentadecanoyl Coenzyme A  (mitochondrion)
   Genes: 100757947 and 100767527 and 100758239

539. Beta oxidation of long chain fatty acid (odd chain)
   6 CoA + 6 FAD + 6 H2O + 6 NAD+ + Pentadecanoyl Coenzyme A -> 6 Acetyl Coenzyme A + 6 FADH2 + 6 H+ + 6 NADH + Propanoyl Coenzyme A  (mitochondrion)
   Genes: (100774097) or (100763159)

540. Fatty Acid Beta Oxidation (C15->C13), Mitochondrial
   CoA + FAD + H2O + NAD+ + Pentadecanoyl Coenzyme A -> Acetyl Coenzyme A + FADH2 + H+ + NADH + Tridecanoyl Coenzyme A  (mitochondrion)
   Genes: 100757947 and 100767527 and 100758239

541. Fatty Acid Beta Oxidation (C13->C11), Mitochondrial
   CoA + FAD + H2O + NAD+ + Tridecanoyl Coenzyme A -> Acetyl Coenzyme A + FADH2 + H+ + NADH + Undecanoyl Coenzyme A  (mitochondrion)
   Genes: 100757947 and 100767527 and 100758239

542. Fatty Acid Beta Oxidation (C11->C9), Mitochondrial
   CoA + FAD + H2O + NAD+ + Undecanoyl Coenzyme A -> Acetyl Coenzyme A + FADH2 + H+ + NADH + Nonanoyl Coenzyme A  (mitochondrion)
   Genes: 100763159 and 100765829 and 100761491 and 100754654

543. Fatty Acid Beta Oxidation (C9->C7), Mitochondrial
   CoA + FAD + H2O + NAD+ + Nonanoyl Coenzyme A -> Acetyl Coenzyme A + FADH2 + H+ + Heptanoyl Coenzyme A + NADH  (mitochondrion)
   Genes: 100763159 and 100765829 and 100761491 and 100754654

544. Fatty Acid Beta Oxidation (C7->C5), Mitochondrial
   CoA + FAD + H2O + Heptanoyl Coenzyme A + NAD+ -> Acetyl Coenzyme A + FADH2 + H+ + NADH + Pentanoyl Coenzyme A  (mitochondrion)
   Genes: 100763159 and 100765829 and 100761491 and 100754654

545. Fatty Acid Beta Oxidation (C5->C3), Mitochondrial
   CoA + FAD + H2O + NAD+ + Pentanoyl Coenzyme A -> Acetyl Coenzyme A + FADH2 + H+ + NADH + Propanoyl Coenzyme A  (mitochondrion)
   Genes: 100765829 and 100761491 and 100774097 and 100754654

546. Medium-Chain Acyl Coenzyme A Dehydrogenase
   FAD + Pentadecanoyl Coenzyme A -> (2E)-Pentadecenoyl Coenzyme A + FADH2  (mitochondrion)
   Genes: (100767527) or (100759026) or (100763159) or (100770943)

547. Enoyl Coenzyme A Hydratase
   (2E)-Pentadecenoyl Coenzyme A + H2O -> 3-Hydroxypentadecanoyl Coenzyme A  (mitochondrion)
   Genes: (100757947) or (100754654)

548. 3-Hydroxyacyl Coenzyme A Dehydrogenase
   3-Hydroxypentadecanoyl Coenzyme A + NAD+ -> 3-Oxopentadecanoyl Coenzyme A + H+ + NADH  (mitochondrion)
   Genes: (100757689) or (100757947) or (100761491)

549. Acetyl Coenzyme A C-Acyltransferase
   3-Oxopentadecanoyl Coenzyme A + CoA -> Tridecanoyl Coenzyme A + Acetyl Coenzyme A  (mitochondrion)
   Genes: (100757947) or (100758239) or (100765829)

550. Medium-Chain Acyl Coenzyme A Dehydrogenase
   Tridecanoyl Coenzyme A + FAD -> (2E)-Tridecenoyl Coenzyme A + FADH2  (mitochondrion)
   Genes: (100767527) or (100759026) or (100763159) or (100770943)

551. Enoyl Coenzyme A Hydratase
   (2E)-Tridecenoyl Coenzyme A + H2O -> 3-Hydroxytridecanoyl Coenzyme A  (mitochondrion)
   Genes: (100757947) or (100754654)

552. 3-Hydroxyacyl Coenzyme A Dehydrogenase
   3-Hydroxytridecanoyl Coenzyme A + NAD+ -> 3-Oxotridecanoyl Coenzyme A + H+ + NADH  (mitochondrion)
   Genes: (100757689) or (100757947) or (100761491)

553. Acetyl Coenzyme A C-Acyltransferase
   3-Oxotridecanoyl Coenzyme A + CoA -> Undecanoyl Coenzyme A + Acetyl Coenzyme A  (mitochondrion)
   Genes: (100757947) or (100758239) or (100765829)

554. Medium-Chain Acyl Coenzyme A Dehydrogenase
   Undecanoyl Coenzyme A + FAD -> (2E)-Undecenoyl Coenzyme A + FADH2  (mitochondrion)
   Genes: (100763159) or (100770943)

555. Enoyl Coenzyme A Hydratase
   (2E)-Undecenoyl Coenzyme A + H2O -> 3-Hydroxyundecanoyl Coenzyme A  (mitochondrion)
   Genes: (100757947) or (100754654)

556. 3-Hydroxyacyl Coenzyme A Dehydrogenase
   3-Hydroxyundecanoyl Coenzyme A + NAD+ -> 3-Oxoundecanoyl Coenzyme A + H+ + NADH  (mitochondrion)
   Genes: (100757689) or (100757947) or (100761491)

557. Acetyl Coenzyme A C-Acyltransferase
   3-Oxoundecanoyl Coenzyme A + CoA -> Nonanoyl Coenzyme A + Acetyl Coenzyme A  (mitochondrion)
   Genes: (100757947) or (100758239) or (100765829)

558. Medium-Chain Acyl Coenzyme A Dehydrogenase
   Nonanoyl Coenzyme A + FAD -> (2E)-Nonenoyl Coenzyme A + FADH2  (mitochondrion)
   Genes: (100763159) or (100770943)

559. Enoyl Coenzyme A Hydratase
   (2E)-Nonenoyl Coenzyme A + H2O -> 3-Hydroxynonanoyl Coenzyme A  (mitochondrion)
   Genes: (100757947) or (100754654)

560. 3-Hydroxyacyl Coenzyme A Dehydrogenase
   3-Hydroxynonanoyl Coenzyme A + NAD+ -> 3-Oxononanoyl Coenzyme A + H+ + NADH  (mitochondrion)
   Genes: (100757689) or (100757947) or (100761491)

561. Acetyl Coenzyme A C-Acyltransferase
   3-Oxononanoyl Coenzyme A + CoA -> Heptanoyl Coenzyme A + Acetyl Coenzyme A  (mitochondrion)
   Genes: (100757947) or (100758239) or (100765829)

562. Medium-Chain Acyl Coenzyme A Dehydrogenase
   Heptanoyl Coenzyme A + FAD -> (2E)-Heptenoyl Coenzyme A + FADH2  (mitochondrion)
   Genes: (100763159) or (100770943)

563. Enoyl Coenzyme A Hydratase
   (2E)-Heptenoyl Coenzyme A + H2O -> 3-Hydroxyheptanoyl Coenzyme A  (mitochondrion)
   Genes: (100757947) or (100754654)

564. 3-Hydroxyacyl Coenzyme A Dehydrogenase
   3-Hydroxyheptanoyl Coenzyme A + NAD+ -> 3-Oxoheptanoyl Coenzyme A + H+ + NADH  (mitochondrion)
   Genes: (100757689) or (100757947) or (100761491)

565. Acetyl Coenzyme A C-Acyltransferase
   3-Oxoheptanoyl Coenzyme A + CoA -> Pentanoyl Coenzyme A + Acetyl Coenzyme A  (mitochondrion)
   Genes: (100757947) or (100758239) or (100765829)

566. 2-Methyl-Branched-Chain-Enoyl Coenzyme A Reductase
   Pentanoyl Coenzyme A + FAD -> (2E)-Pentenoyl Coenzyme A + FADH2  (mitochondrion)
   Genes: 100766828

567. Enoyl Coenzyme A Hydratase
   (2E)-Pentenoyl Coenzyme A + H2O -> 3-Hydroxypentanoyl Coenzyme A  (mitochondrion)
   Genes: (100757947) or (100754654)

568. 3-Hydroxyacyl Coenzyme A Dehydrogenase
   3-Hydroxypentanoyl Coenzyme A + NAD+ -> 3-Oxopentanoyl Coenzyme A + H+ + NADH  (mitochondrion)
   Genes: (100757689) or (100757947) or (100761491)

569. Acetyl Coenzyme A C-Acyltransferase
   3-Oxopentanoyl Coenzyme A + CoA -> Acetyl Coenzyme A + Propanoyl Coenzyme A  (mitochondrion)
   Genes: (100757947) or (100758239) or (100765829)

570. Dehydrogenation of Heptadecanoyl Coa
   FAD + Heptadecanoyl Coenzyme A -> FADH2 + Trans-Delta-2-Heptadecanoyl Coenzyme A  (mitochondrion)
   Genes: 100759026

571. Hydrolysis of Heptadecenoyl Coa
   H2O + Trans-Delta-2-Heptadecanoyl Coenzyme A -> CoA + H+ + Trans-Delta-2-Heptadecanoic Acid  (mitochondrion)
   Genes: (100773433 and 100772859) or (100755154) or (100761464) or (100758652)

572. Medium-Chain Acyl Coenzyme A Dehydrogenase
   FAD + Heptadecanoyl Coenzyme A -> (2E)-Heptadecenoyl Coenzyme A + FADH2  (mitochondrion)
   Genes: (100767527) or (100759026) or (100763159) or (100770943)

573. Enoyl Coenzyme A Hydratase
   (2E)-Heptadecenoyl Coenzyme A + H2O -> 3-Hydroxyheptadecanoyl Coenzyme A  (mitochondrion)
   Genes: (100757947) or (100754654)

574. 3-Hydroxyacyl Coenzyme A Dehydrogenase
   3-Hydroxyheptadecanoyl Coenzyme A + NAD+ -> 3-Oxoheptadecanoyl Coenzyme A + H+ + NADH  (mitochondrion)
   Genes: (100757689) or (100757947) or (100761491)

575. Acetyl Coenzyme A C-Acyltransferase
   3-Oxoheptadecanoyl Coenzyme A + CoA -> Acetyl Coenzyme A + Pentadecanoyl Coenzyme A  (mitochondrion)
   Genes: (100757947) or (100758239) or (100765829)

576. Medium-Chain Acyl Coenzyme A Dehydrogenase
   Docosenoyl Coenzyme A + FAD -> Trans,Cis-2,13-Docosadienoyl Coenzyme A + FADH2  (mitochondrion)
   Genes: (100767527) or (100759026) or (100763159) or (100770943)

577. Enoyl Coenzyme A Hydratase
   Trans,Cis-2,13-Docosadienoyl Coenzyme A + H2O -> 3(S)-Hydroxy-13Cis-Docosenoyl Coenzyme A  (mitochondrion)
   Genes: (100757947) or (100754654)

578. 3-Hydroxyacyl Coenzyme A Dehydrogenase
   3(S)-Hydroxy-13Cis-Docosenoyl Coenzyme A + NAD+ -> 3-Oxo-13Cis-Docosenoyl Coenzyme A + H+ + NADH  (mitochondrion)
   Genes: (100757689) or (100757947) or (100761491)

579. Acetyl Coenzyme A C-Acyltransferase
   3-Oxo-13Cis-Docosenoyl Coenzyme A + CoA -> 11Z-Eicosenoyl Coenzyme A + Acetyl Coenzyme A  (mitochondrion)
   Genes: (100757947) or (100758239) or (100765829)

580. Medium-Chain Acyl Coenzyme A Dehydrogenase
   11Z-Eicosenoyl Coenzyme A + FAD -> Trans,Cis-2,11-Eicosadienoyl Coenzyme A + FADH2  (mitochondrion)
   Genes: (100767527) or (100759026) or (100763159) or (100770943)

581. Enoyl Coenzyme A Hydratase
   Trans,Cis-2,11-Eicosadienoyl Coenzyme A + H2O -> 3(S)-Hydroxy-11-Cis-Eicosenoyl Coenzyme A  (mitochondrion)
   Genes: (100757947) or (100754654)

582. 3-Hydroxyacyl Coenzyme A Dehydrogenase
   3(S)-Hydroxy-11-Cis-Eicosenoyl Coenzyme A + NAD+ -> 3-Oxo-11-Cis-Eicosenoyl Coenzyme A + H+ + NADH  (mitochondrion)
   Genes: (100757689) or (100757947) or (100761491)

583. Acetyl Coenzyme A C-Acyltransferase
   3-Oxo-11-Cis-Eicosenoyl Coenzyme A + CoA -> Acetyl Coenzyme A + Octadecenoyl Coenzyme A (N-C18:1 Coenzyme A)  (mitochondrion)
   Genes: (100757947) or (100758239) or (100765829)

584. Beta oxidation  fatty acid
   5 CoA + 4 FAD + 5 H2O + 5 NAD+ + Octadecenoyl Coenzyme A (N-C18:1 Coenzyme A) -> 5 Acetyl Coenzyme A + 4 FADH2 + 5 H+ + 5 NADH + Octanoyl Coenzyme A (N-C8:0 Coenzyme A)  (mitochondrion)
   Genes: (100763159) or (100774097)

585. Long-Chain-Acyl Coenzyme A Dehydrogenase
   FAD + Octadecenoyl Coenzyme A (N-C18:1 Coenzyme A) -> Trans,Cis-Octadeca-2,9-Dienoyl Coenzyme A + FADH2  (mitochondrion)
   Genes: 100759026

586. Long-Chain-Acyl Coenzyme A Dehydrogenase
   Trans,Cis-Octadeca-2,9-Dienoyl Coenzyme A + H2O -> (S)-3-Hydroxyoleyleoyl Coenzyme A  (mitochondrion)
   Genes: 100754698 and 100757947 and 100754654

587. Long-Chain-Acyl Coenzyme A Dehydrogenase
   (S)-3-Hydroxyoleyleoyl Coenzyme A + NAD+ -> 3-Oxooleoyl Coenzyme A + H+ + NADH  (mitochondrion)
   Genes: (100757689 and 100754698 and 103161104) or (103161104 and 100754698 and 100761491)

588. Long-Chain-Acyl Coenzyme A Dehydrogenase
   3-Oxooleoyl Coenzyme A + CoA -> Acetyl Coenzyme A + Palmitoleyl Coenzyme A  (mitochondrion)
   Genes: (100765829 and 100758239) or (100753943 and 100758239 and 100754813)

589. Acetyl Coenzyme A C-Acyltransferase
   3-Oxooleoyl Coenzyme A + CoA -> 7Z-Hexadecenoyl Coenzyme A + Acetyl Coenzyme A  (mitochondrion)
   Genes: (100757947) or (100758239) or (100765829)

590. Medium-Chain Acyl Coenzyme A Dehydrogenase
   7Z-Hexadecenoyl Coenzyme A + FAD -> Trans,Cis-Hexadeca-2,7-Dienoyl Coenzyme A + FADH2  (mitochondrion)
   Genes: (100767527) or (100759026) or (100763159) or (100770943)

591. Enoyl Coenzyme A Hydratase
   Trans,Cis-Hexadeca-2,7-Dienoyl Coenzyme A + H2O -> (S)-3-Hydroxy-7-Hexadecenoyl Coenzyme A  (mitochondrion)
   Genes: (100757947) or (100754654)

592. 3-Hydroxyacyl Coenzyme A Dehydrogenase
   (S)-3-Hydroxy-7-Hexadecenoyl Coenzyme A + NAD+ -> 3-Oxo-7-Hexadecenoyl Coenzyme A + H+ + NADH  (mitochondrion)
   Genes: (100757689) or (100757947) or (100761491)

593. Acetyl Coenzyme A C-Acyltransferase
   3-Oxo-7-Hexadecenoyl Coenzyme A + CoA -> 5Z-Tetradecenoyl Coenzyme A + Acetyl Coenzyme A  (mitochondrion)
   Genes: (100757947) or (100758239) or (100765829)

594. Medium-Chain Acyl Coenzyme A Dehydrogenase
   5Z-Tetradecenoyl Coenzyme A + FAD -> Trans,Cis-Myristo-2,5-Dienoyl Coenzyme A + FADH2  (mitochondrion)
   Genes: (100767527) or (100759026) or (100763159) or (100770943)

595. Enoyl Coenzyme A Hydratase
   Trans,Cis-Myristo-2,5-Dienoyl Coenzyme A + H2O -> Cis-(3S)-Hydroxytetradec-5-Enoyl Coenzyme A  (mitochondrion)
   Genes: (100757947) or (100754654)

596. 3-Hydroxyacyl Coenzyme A Dehydrogenase
   Cis-(3S)-Hydroxytetradec-5-Enoyl Coenzyme A + NAD+ -> 3-Oxomyrist-5-Enoyl Coenzyme A + H+ + NADH  (mitochondrion)
   Genes: (100757689) or (100757947) or (100761491)

597. Acetyl Coenzyme A C-Acyltransferase
   3-Oxomyrist-5-Enoyl Coenzyme A + CoA -> Acetyl Coenzyme A + Cis-Dodec-3-Enoyl Coenzyme A  (mitochondrion)
   Genes: (100757947) or (100758239) or (100765829)

598. Medium-Chain Acyl Coenzyme A Dehydrogenase
   13Z-Eicosenoyl Coenzyme A + FAD -> Trans,Cis-2,13-Eicosadienoyl Coenzyme A + FADH2  (mitochondrion)
   Genes: (100767527) or (100759026) or (100763159) or (100770943)

599. Enoyl Coenzyme A Hydratase
   Trans,Cis-2,13-Eicosadienoyl Coenzyme A + H2O -> 3(S)-Hydroxy-13-Cis-Eicosenoyl Coenzyme A  (mitochondrion)
   Genes: (100757947) or (100754654)

600. 3-Hydroxyacyl Coenzyme A Dehydrogenase
   3(S)-Hydroxy-13-Cis-Eicosenoyl Coenzyme A + NAD+ -> 3-Oxo-13-Cis-Eicosenoyl Coenzyme A + H+ + NADH  (mitochondrion)
   Genes: (100757689) or (100757947) or (100761491)

601. Acetyl Coenzyme A C-Acyltransferase
   3-Oxo-13-Cis-Eicosenoyl Coenzyme A + CoA -> Acetyl Coenzyme A + 11Z-Octadecenoyl Coenzyme A  (mitochondrion)
   Genes: (100757947) or (100758239) or (100765829)

602. Medium-Chain Acyl Coenzyme A Dehydrogenase
   FAD + 11Z-Octadecenoyl Coenzyme A -> Trans,Cis-Octadeca-2,11-Dienoyl Coenzyme A + FADH2  (mitochondrion)
   Genes: (100767527) or (100759026) or (100763159) or (100770943)

603. Enoyl Coenzyme A Hydratase
   Trans,Cis-Octadeca-2,11-Dienoyl Coenzyme A + H2O -> (S)-3-Hydroxy-11-Cis-Octadecenoyl Coenzyme A  (mitochondrion)
   Genes: (100757947) or (100754654)

604. 3-Hydroxyacyl Coenzyme A Dehydrogenase
   (S)-3-Hydroxy-11-Cis-Octadecenoyl Coenzyme A + NAD+ -> 3-Oxo-11-Cis-Octadecenoyl Coenzyme A + H+ + NADH  (mitochondrion)
   Genes: (100757689) or (100757947) or (100761491)

605. Acetyl Coenzyme A C-Acyltransferase
   3-Oxo-11-Cis-Octadecenoyl Coenzyme A + CoA -> Acetyl Coenzyme A + Palmitoleyl Coenzyme A  (mitochondrion)
   Genes: (100757947) or (100758239) or (100765829)

606. Acyl Coenzyme A Oxidase
   17Z-Hexacosenoyl Coenzyme A + Oxygen -> Trans,Cis-2,17-Hexacosadienoyl Coenzyme A + Hydrogen Peroxide  (peroxisome)
   Genes: (100767060) or (100689199)

607. Enoyl Coenzyme A Hydratase
   Trans,Cis-2,17-Hexacosadienoyl Coenzyme A + H2O -> 3(S)-Hydroxy-Hexacosenoyl Coenzyme A  (peroxisome)
   Genes: 100754698

608. 3-Hydroxyacyl Coenzyme A Dehydrogenase
   3(S)-Hydroxy-Hexacosenoyl Coenzyme A + NAD+ -> 3-Oxo-Hexacosenoyl Coenzyme A + H+ + NADH  (peroxisome)
   Genes: (100754698) or (103161104)

609. Acetyl Coenzyme A C-Acyltransferase
   3-Oxo-Hexacosenoyl Coenzyme A + CoA -> Acetyl Coenzyme A + Cis-15-Tetracosenoyl Coenzyme A  (peroxisome)
   Genes: (100753943 and 100754813) or (100765544)

610. Fatty Acid Beta Oxidation (C24:1->C22:1), Peroxisomal
   CoA + H2O + NAD+ + Cis-15-Tetracosenoyl Coenzyme A + Oxygen -> Acetyl Coenzyme A + 13-Docosenoyl Coenzyme A + Hydrogen Peroxide + H+ + NADH  (peroxisome)
   Genes: 100753943 and 100754698 and 100754813 and 103161104 and 100689199

611. Fatty Acid Beta Oxidation (C22:1->C20:1), Peroxisomal
   CoA + 13-Docosenoyl Coenzyme A + H2O + NAD+ + Oxygen -> Acetyl Coenzyme A + 11-Eicosenoyl Coenzyme A + Hydrogen Peroxide + H+ + NADH  (peroxisome)
   Genes: 100753943 and 100754698 and 100754813 and 103161104 and 100689199

612. Fatty Acid Beta Xoidation (C20:1->C18:1), Peroxisomal
   CoA + 11-Eicosenoyl Coenzyme A + H2O + NAD+ + Oxygen -> Acetyl Coenzyme A + Hydrogen Peroxide + H+ + NADH + 9-Octadecenoyl Coenzyme A  (peroxisome)
   Genes: 100753943 and 100754698 and 100754813 and 103161104 and 100689199

613. Fatty Acid Beta Xoidation (C18:1->C16:1), Peroxisomal
   CoA + H2O + NAD+ + Oxygen + 9-Octadecenoyl Coenzyme A -> Acetyl Coenzyme A + Hydrogen Peroxide + H+ + 7-Hexadecenoyl Coenzyme A + NADH  (peroxisome)
   Genes: 100753943 and 100754698 and 100754813 and 103161104 and 100689199

614. Fatty Acid Beta Xoidation (C16:1->C14:1), Peroxisomal
   CoA + H2O + 7-Hexadecenoyl Coenzyme A + NAD+ + Oxygen -> Acetyl Coenzyme A + Hydrogen Peroxide + H+ + NADH + 5-Tetradecenoyl Coenzyme A  (peroxisome)
   Genes: 100753943 and 100754698 and 100754813 and 103161104 and 100689199

615. Fatty Acid Beta Xoidation (C14:1->C12:1), Peroxisomal
   CoA + H2O + NAD+ + Oxygen + 5-Tetradecenoyl Coenzyme A -> Acetyl Coenzyme A + Cis-Dodec-3-Enoyl Coenzyme A + Hydrogen Peroxide + H+ + NADH  (peroxisome)
   Genes: 100753943 and 100754698 and 100754813 and 103161104 and 100689199

616. Isomerization (C12:1), Peroxisomal
   Cis-Dodec-3-Enoyl Coenzyme A -> Trans-Dodec-2-Enoyl Coenzyme A  (peroxisome)
   Genes: (100754698) or (100763456)

617. Fatty Acid Beta Xoidation (C12:1->C10), Peroxisomal
   CoA + Trans-Dodec-2-Enoyl Coenzyme A + H2O + NAD+ -> Acetyl Coenzyme A + Decanoyl Coenzyme A (N-C10:0 Coenzyme A) + H+ + NADH  (peroxisome)
   Genes: 103161104 and 100754698 and 100753943 and 100754813

618. Acyl Coenzyme A Oxidase
   Cis-15-Tetracosenoyl Coenzyme A + Oxygen -> Trans,Cis-2,15-Tetracosadienoyl Coenzyme A + Hydrogen Peroxide  (peroxisome)
   Genes: (100767060) or (100689199)

619. Enoyl Coenzyme A Hydratase
   Trans,Cis-2,15-Tetracosadienoyl Coenzyme A + H2O -> 3(S)-Hydroxy-Cis-15-Tetracosaenoyl Coenzyme A  (peroxisome)
   Genes: 100754698

620. 3-Hydroxyacyl Coenzyme A Dehydrogenase
   3(S)-Hydroxy-Cis-15-Tetracosaenoyl Coenzyme A + NAD+ -> 3-Oxo-Cis-15-Tetracosaenoyl Coenzyme A + H+ + NADH  (peroxisome)
   Genes: (100754698) or (103161104)

621. Acetyl Coenzyme A C-Acyltransferase
   3-Oxo-Cis-15-Tetracosaenoyl Coenzyme A + CoA -> Docosenoyl Coenzyme A + Acetyl Coenzyme A  (peroxisome)
   Genes: (100753943 and 100754813) or (100765544)

622. Acyl Coenzyme A Oxidase
   Docosenoyl Coenzyme A + Oxygen -> Trans,Cis-2,13-Docosadienoyl Coenzyme A + Hydrogen Peroxide  (peroxisome)
   Genes: (100767060) or (100689199)

623. Enoyl Coenzyme A Hydratase
   Trans,Cis-2,13-Docosadienoyl Coenzyme A + H2O -> 3(S)-Hydroxy-13Cis-Docosenoyl Coenzyme A  (peroxisome)
   Genes: 100754698

624. 3-Hydroxyacyl Coenzyme A Dehydrogenase
   3(S)-Hydroxy-13Cis-Docosenoyl Coenzyme A + NAD+ -> 3-Oxo-13Cis-Docosenoyl Coenzyme A + H+ + NADH  (peroxisome)
   Genes: (100754698) or (103161104)

625. Acetyl Coenzyme A C-Acyltransferase
   3-Oxo-13Cis-Docosenoyl Coenzyme A + CoA -> 11Z-Eicosenoyl Coenzyme A + Acetyl Coenzyme A  (peroxisome)
   Genes: (100753943 and 100754813) or (100765544)

626. Acyl Coenzyme A Oxidase
   11Z-Eicosenoyl Coenzyme A + Oxygen -> Trans,Cis-2,11-Eicosadienoyl Coenzyme A + Hydrogen Peroxide  (peroxisome)
   Genes: (100767060) or (100689199)

627. Enoyl Coenzyme A Hydratase
   Trans,Cis-2,11-Eicosadienoyl Coenzyme A + H2O -> 3(S)-Hydroxy-11-Cis-Eicosenoyl Coenzyme A  (peroxisome)
   Genes: 100754698

628. 3-Hydroxyacyl Coenzyme A Dehydrogenase
   3(S)-Hydroxy-11-Cis-Eicosenoyl Coenzyme A + NAD+ -> 3-Oxo-11-Cis-Eicosenoyl Coenzyme A + H+ + NADH  (peroxisome)
   Genes: (100754698) or (103161104)

629. Acetyl Coenzyme A C-Acyltransferase
   3-Oxo-11-Cis-Eicosenoyl Coenzyme A + CoA -> Acetyl Coenzyme A + Octadecenoyl Coenzyme A (N-C18:1 Coenzyme A)  (peroxisome)
   Genes: (100753943 and 100754813) or (100765544)

630. Acyl Coenzyme A Oxidase
   Oxygen + Octadecenoyl Coenzyme A (N-C18:1 Coenzyme A) -> Trans,Cis-Octadeca-2,9-Dienoyl Coenzyme A + Hydrogen Peroxide  (peroxisome)
   Genes: (100767060) or (100689199)

631. Enoyl Coenzyme A Hydratase
   Trans,Cis-Octadeca-2,9-Dienoyl Coenzyme A + H2O -> (S)-3-Hydroxyoleyleoyl Coenzyme A  (peroxisome)
   Genes: 100754698

632. 3-Hydroxyacyl Coenzyme A Dehydrogenase
   (S)-3-Hydroxyoleyleoyl Coenzyme A + NAD+ -> 3-Oxooleoyl Coenzyme A + H+ + NADH  (peroxisome)
   Genes: (100754698) or (103161104)

633. Acetyl Coenzyme A C-Acyltransferase
   3-Oxooleoyl Coenzyme A + CoA -> 7Z-Hexadecenoyl Coenzyme A + Acetyl Coenzyme A  (peroxisome)
   Genes: (100753943 and 100754813) or (100765544)

634. Acyl Coenzyme A Oxidase
   7Z-Hexadecenoyl Coenzyme A + Oxygen -> Trans,Cis-Hexadeca-2,7-Dienoyl Coenzyme A + Hydrogen Peroxide  (peroxisome)
   Genes: (100767060) or (100689199)

635. Enoyl Coenzyme A Hydratase
   Trans,Cis-Hexadeca-2,7-Dienoyl Coenzyme A + H2O -> (S)-3-Hydroxy-7-Hexadecenoyl Coenzyme A  (peroxisome)
   Genes: 100754698

636. 3-Hydroxyacyl Coenzyme A Dehydrogenase
   (S)-3-Hydroxy-7-Hexadecenoyl Coenzyme A + NAD+ -> 3-Oxo-7-Hexadecenoyl Coenzyme A + H+ + NADH  (peroxisome)
   Genes: (100754698) or (103161104)

637. Acetyl Coenzyme A C-Acyltransferase
   3-Oxo-7-Hexadecenoyl Coenzyme A + CoA -> 5Z-Tetradecenoyl Coenzyme A + Acetyl Coenzyme A  (peroxisome)
   Genes: (100753943 and 100754813) or (100765544)

638. Acyl Coenzyme A Oxidase
   5Z-Tetradecenoyl Coenzyme A + Oxygen -> Trans,Cis-Myristo-2,5-Dienoyl Coenzyme A + Hydrogen Peroxide  (peroxisome)
   Genes: (100767060) or (100689199)

639. Enoyl Coenzyme A Hydratase
   Trans,Cis-Myristo-2,5-Dienoyl Coenzyme A + H2O -> Cis-(3S)-Hydroxytetradec-5-Enoyl Coenzyme A  (peroxisome)
   Genes: 100754698

640. 3-Hydroxyacyl Coenzyme A Dehydrogenase
   Cis-(3S)-Hydroxytetradec-5-Enoyl Coenzyme A + NAD+ -> 3-Oxomyrist-5-Enoyl Coenzyme A + H+ + NADH  (peroxisome)
   Genes: (100754698) or (103161104)

641. Acetyl Coenzyme A C-Acyltransferase
   3-Oxomyrist-5-Enoyl Coenzyme A + CoA -> Acetyl Coenzyme A + Cis-Dodec-3-Enoyl Coenzyme A  (peroxisome)
   Genes: (100753943 and 100754813) or (100765544)

642. Enoyl Coenzyme A Hydratase
   9E-Tetradecenoyl Coenzyme A + 6 CoA + 5 FAD + 6 H2O + 6 NAD+ -> 7 Acetyl Coenzyme A + 5 FADH2 + 6 H+ + 6 NADH  (mitochondrion)
   Genes: (100753943 and 100754813) or (100757689) or (100767527) or (100757947) or (100759026) or (100763159) or (100754654) or (100758239) or (100761491) or (100765829) or (100770943)

643. Enoyl Coenzyme A Hydratase
   13Z-Octadecenoyl Coenzyme A + 8 CoA + 7 FAD + 8 H2O + 8 NAD+ -> 9 Acetyl Coenzyme A + 7 FADH2 + 8 H+ + 8 NADH  (mitochondrion)
   Genes: (100753943 and 100754813) or (100757689) or (100767527) or (100757947) or (100759026) or (100763159) or (100754654) or (100758239) or (100761491) or (100765829) or (100770943)

644. Enoyl Coenzyme A Hydratase
   9E-Octadecenoic Acid + 8 CoA + 7 FAD + 8 H2O + 8 NAD+ -> 9 Acetyl Coenzyme A + 7 FADH2 + 8 H+ + 8 NADH  (mitochondrion)
   Genes: (100753943 and 100754813) or (100757689) or (100767527) or (100757947) or (100759026) or (100763159) or (100754654) or (100758239) or (100761491) or (100765829) or (100770943)

645. Enoyl Coenzyme A Hydratase
   7Z-Octadecenoyl Coenzyme A + 8 CoA + 7 FAD + 8 H2O + 8 NAD+ -> 9 Acetyl Coenzyme A + 7 FADH2 + 8 H+ + 8 NADH  (mitochondrion)
   Genes: (100753943 and 100754813) or (100757689) or (100767527) or (100757947) or (100759026) or (100763159) or (100754654) or (100758239) or (100761491) or (100765829) or (100770943)

646. Enoyl Coenzyme A Hydratase
   8 CoA + 6 FAD + 8 H2O + (6Z,9Z)-Octadecadienoyl Coenzyme A + 8 NAD+ -> 9 Acetyl Coenzyme A + 6 FADH2 + 8 H+ + 8 NADH  (mitochondrion)
   Genes: (100753943 and 100754813) or (100757689) or (100767527) or (100757947) or (100759026) or (100763159) or (100754654) or (100758239) or (100761491) or (100765829) or (100770943)

647. Enoyl Coenzyme A Hydratase
   9Z-Eicosenoyl Coenzyme A + 9 CoA + 8 FAD + 9 H2O + 9 NAD+ -> 10 Acetyl Coenzyme A + 8 FADH2 + 9 H+ + 9 NADH  (mitochondrion)
   Genes: (100753943 and 100754813) or (100757689) or (100767527) or (100757947) or (100759026) or (100763159) or (100754654) or (100758239) or (100761491) or (100765829) or (100770943)

648. Enoyl Coenzyme A Hydratase
   8Z,11Z-Eicosadienoyl Coenzyme A + 9 CoA + 7 FAD + 9 H2O + 9 NAD+ -> 10 Acetyl Coenzyme A + 7 FADH2 + 9 H+ + 9 NADH  (mitochondrion)
   Genes: (100753943 and 100754813) or (100757689) or (100767527) or (100757947) or (100759026) or (100763159) or (100754654) or (100758239) or (100761491) or (100765829) or (100770943)

649. Enoyl Coenzyme A Hydratase
   5Z,8Z,11Z-Eicosatrienoyl Coenzyme A + 9 CoA + 6 FAD + 9 H2O + 9 NAD+ -> 10 Acetyl Coenzyme A + 6 FADH2 + 9 H+ + 9 NADH  (mitochondrion)
   Genes: (100753943 and 100754813) or (100757689) or (100767527) or (100757947) or (100759026) or (100763159) or (100754654) or (100758239) or (100761491) or (100765829) or (100770943)

650. Enoyl Coenzyme A Hydratase
   11Z-Docosenoyl Coenzyme A + 10 CoA + 9 FAD + 10 H2O + 10 NAD+ -> 11 Acetyl Coenzyme A + 9 FADH2 + 10 H+ + 10 NADH  (mitochondrion)
   Genes: (100753943 and 100754813) or (100757689) or (100767527) or (100757947) or (100759026) or (100763159) or (100754654) or (100758239) or (100761491) or (100765829) or (100770943)

651. Enoyl Coenzyme A Hydratase
   Adrenoyl Coenzyme A + 10 CoA + 6 FAD + 10 H2O + 10 NAD+ -> 11 Acetyl Coenzyme A + 6 FADH2 + 10 H+ + 10 NADH  (mitochondrion)
   Genes: (100753943 and 100754813) or (100757689) or (100767527) or (100757947) or (100759026) or (100763159) or (100754654) or (100758239) or (100761491) or (100765829) or (100770943)

652. Enoyl Coenzyme A Hydratase
   10 CoA + (4Z,7Z,10Z,13Z,16Z)-Docosapentaenoyl Coenzyme A + 5 FAD + 10 H2O + 10 NAD+ -> 11 Acetyl Coenzyme A + 5 FADH2 + 10 H+ + 10 NADH  (mitochondrion)
   Genes: (100753943 and 100754813) or (100757689) or (100767527) or (100757947) or (100759026) or (100763159) or (100754654) or (100758239) or (100761491) or (100765829) or (100770943)

653. Enoyl Coenzyme A Hydratase
   (11Z,14Z)-Icosadienoyl Coenzyme A + 9 CoA + 7 FAD + 9 H2O + 9 NAD+ -> 10 Acetyl Coenzyme A + 7 FADH2 + 9 H+ + 9 NADH  (mitochondrion)
   Genes: (100753943 and 100754813) or (100757689) or (100767527) or (100757947) or (100759026) or (100763159) or (100754654) or (100758239) or (100761491) or (100765829) or (100770943)

654. Enoyl Coenzyme A Hydratase
   13Z,16Z-Docosadienoyl Coenzyme A + 10 CoA + 8 FAD + 10 H2O + 10 NAD+ -> 11 Acetyl Coenzyme A + 8 FADH2 + 10 H+ + 10 NADH  (mitochondrion)
   Genes: (100753943 and 100754813) or (100757689) or (100767527) or (100757947) or (100759026) or (100763159) or (100754654) or (100758239) or (100761491) or (100765829) or (100770943)

655. Enoyl Coenzyme A Hydratase
   10Z,13Z,16Z-Docosatrienoyl Coenzyme A + 10 CoA + 7 FAD + 10 H2O + 10 NAD+ -> 11 Acetyl Coenzyme A + 7 FADH2 + 10 H+ + 10 NADH  (mitochondrion)
   Genes: (100753943 and 100754813) or (100757689) or (100767527) or (100757947) or (100759026) or (100763159) or (100754654) or (100758239) or (100761491) or (100765829) or (100770943)

656. Enoyl Coenzyme A Hydratase
   8 CoA + 5 FAD + 8 H2O + Alpha-Linolenoyl Coenzyme A + 8 NAD+ -> 9 Acetyl Coenzyme A + 5 FADH2 + 8 H+ + 8 NADH  (mitochondrion)
   Genes: (100753943 and 100754813) or (100757689) or (100767527) or (100757947) or (100759026) or (100763159) or (100754654) or (100758239) or (100761491) or (100765829) or (100770943)

657. Enoyl Coenzyme A Hydratase
   9 CoA + (8Z,11Z,14Z,17Z)-Eicosatetraenoyl Coenzyme A + 5 FAD + 9 H2O + 9 NAD+ -> 10 Acetyl Coenzyme A + 5 FADH2 + 9 H+ + 9 NADH  (mitochondrion)
   Genes: (100753943 and 100754813) or (100757689) or (100767527) or (100757947) or (100759026) or (100763159) or (100754654) or (100758239) or (100761491) or (100765829) or (100770943)

658. Enoyl Coenzyme A Hydratase
   Docosa-7,10,13,16,19-All-Cis-Pentaenoyl Coenzyme A + 10 CoA + 5 FAD + 10 H2O + 10 NAD+ -> 11 Acetyl Coenzyme A + 5 FADH2 + 10 H+ + 10 NADH  (mitochondrion)
   Genes: (100753943 and 100754813) or (100757689) or (100767527) or (100757947) or (100759026) or (100763159) or (100754654) or (100758239) or (100761491) or (100765829) or (100770943)

659. Enoyl Coenzyme A Hydratase
   11Z,14Z,17Z-Eicosatrienoyl Coenzyme A + 9 CoA + 6 FAD + 9 H2O + 9 NAD+ -> 10 Acetyl Coenzyme A + 6 FADH2 + 9 H+ + 9 NADH  (mitochondrion)
   Genes: (100753943 and 100754813) or (100757689) or (100767527) or (100757947) or (100759026) or (100763159) or (100754654) or (100758239) or (100761491) or (100765829) or (100770943)

660. Enoyl Coenzyme A Hydratase
   13Z,16Z,19Z-Docosatrienoyl Coenzyme A + 10 CoA + 7 FAD + 10 H2O + 10 NAD+ -> 11 Acetyl Coenzyme A + 7 FADH2 + 10 H+ + 10 NADH  (mitochondrion)
   Genes: (100753943 and 100754813) or (100757689) or (100767527) or (100757947) or (100759026) or (100763159) or (100754654) or (100758239) or (100761491) or (100765829) or (100770943)

661. Enoyl Coenzyme A Hydratase
   10Z,13Z,16Z,19Z-Docosatetraenoyl Coenzyme A + 10 CoA + 6 FAD + 10 H2O + 10 NAD+ -> 11 Acetyl Coenzyme A + 6 FADH2 + 10 H+ + 10 NADH  (mitochondrion)
   Genes: (100753943 and 100754813) or (100757689) or (100767527) or (100757947) or (100759026) or (100763159) or (100754654) or (100758239) or (100761491) or (100765829) or (100770943)

662. Medium-Chain Acyl Coenzyme A Dehydrogenase
   4,8 Dimethylnonanoyl Coenzyme A + FAD -> 4(R),8-Dimethyl-Trans-2-Nonenoyl Coenzyme A + FADH2 + 2 H+  (mitochondrion)
   Genes: (100759026) or (100763159)

663. Enoyl Coenzyme A Hydratase
   4(R),8-Dimethyl-Trans-2-Nonenoyl Coenzyme A + H2O <-> 3(S)-Hydroxy-4(R),8-Dimethyl-Nonanoyl Coenzyme A  (mitochondrion)
   Genes: (100754654) or (100757947) or (100754698) or (100758239)

664. 3-Hydroxyacyl Coenzyme A Dehydrogenase
   3(S)-Hydroxy-4(R),8-Dimethyl-Nonanoyl Coenzyme A + NAD+ <-> 3-Oxo-4(R),8-Dimethyl-Nonanoyl Coenzyme A + H+ + NADH  (mitochondrion)
   Genes: (100757947) or (103161104) or (100754698) or (100761491) or (100757689) or (100758239)

665. Electron transfer flavoprotein
   Electron Transfer Flavoprotein Oxidized + FADH2 -> Electron Transfer Flavoprotein Reduced + FAD  (mitochondrion)
   Genes: 100758144 and 100753078

666. Electron transfer flavoprotein-ubiquinone oxidoreductase
   Electron Transfer Flavoprotein Reduced + Ubiquinone-10 -> Electron Transfer Flavoprotein Oxidized + Ubiquinol-10  (mitochondrion)
   Genes: 100763190

667. Fatty-acid--CoA ligase
   ATP + CoA + Cervonic Acid, C22:6 N-3 -> AMP + Cervonyl Coenzyme A + Diphosphate  (cytoplasm)
   Genes: 100751492

668. Palmitoyl Coenzyme A Hydrolase
   Cervonyl Coenzyme A + H2O -> CoA + Cervonic Acid, C22:6 N-3 + H+  (cytoplasm)
   Genes: (100755154) or (100773433 and 100772859) or (100756252) or (100773433) or (107977743)

Subsystem: Fatty acid oxidation